SRR9220534.asm1 (Gibbons-Lab/2021_microbiome_course_data): Arginine and proline metabolism
Organism: an organism or community that the file does not name
57 reactions and 54 genes.
The model file names no subsystems; reactions are grouped by the subsystem or pathway that their identifiers have in BiGG, VMH, KEGG or MetaCyc, so a group may be only a fragment of its pathway.

reaction | equation | compartment | EC | gene rule | PMID
ACODA: Acetylornithine deacetylase | N2-Acetyl-L-ornithine + H2O → Acetate + Ornithine | cytosol | 3.5.1.14, 3.5.1.16 | k141_20_164 or k141_46_91 | -
OCBT: Ornithine carbamoyltransferase | Carbamoyl phosphate + Ornithine ⇌ L-Citrulline + H+ + Phosphate | cytosol | 2.1.3.3 | k141_48_129 | -
ARGSS: Argininosuccinate synthase | L-Aspartate + ATP + L-Citrulline → AMP + N(omega)-(L-Arginino)succinate + H+ + Diphosphate | cytosol | 6.3.4.5 | k141_46_94 or k141_99_94 | -
ARGSL: Argininosuccinate lyase | N(omega)-(L-Arginino)succinate ⇌ L-Arginine + Fumarate | cytosol | 4.3.2.1 | k141_46_94 or k141_99_94 | -
ARGDC: Arginine decarboxylase | L-Arginine + H+ → Agmatine + CO2 | cytosol | 4.1.1.19 | k141_100_86 or k141_108_304 | -
AGMT: Agmatinase | Agmatine + H2O → Putrescine + Urea | cytosol | 3.5.3.11 | k141_108_302 | -
PTRCTA: Putrescine Transaminase | 2-Oxoglutarate + Putrescine → 4-Aminobutanal + L-Glutamate | cytosol | 2.6.1.29, 2.6.1.82 | k141_108_459 or k141_108_7 | -
ABUTD: Aminobutyraldehyde dehydrogenase | 4-Aminobutanal + H2O + NAD+ → 4-Aminobutanoate + 2 H+ + NADH | cytosol | 1.2.1.-, 1.2.1.19, 1.2.1.3 | k141_20_138 or k141_33_41 or k141_76_104 or k141_97_29 | -
ABTA: 4-aminobutyrate transaminase | 4-Aminobutanoate + 2-Oxoglutarate → L-Glutamate + Succinic semialdehyde | cytosol | 2.6.1.19 | k141_108_7 or k141_20_140 or k141_37_222 | -
ACGS: N-acetylglutamate synthase | Acetyl-CoA + L-Glutamate → N-Acetyl-L-glutamate + CoA + H+ | cytosol | 2.3.1.1 | k141_108_160 or k141_33_47 | -
ACGK: Acetylglutamate kinase | N-Acetyl-L-glutamate + ATP → N-Acetyl-L-glutamyl 5-phosphate + ADP | cytosol | 2.7.2.8 | k141_46_93 | -
AGPR: N-acetyl-g-glutamyl-phosphate reductase | N-Acetyl-L-glutamate 5-semialdehyde + NADP+ + Phosphate ⇌ N-Acetyl-L-glutamyl 5-phosphate + H+ + NADPH | cytosol | 1.2.1.38 | k141_46_92 | -
ACOTA: Acetylornithine transaminase | N2-Acetyl-L-ornithine + 2-Oxoglutarate ⇌ N-Acetyl-L-glutamate 5-semialdehyde + L-Glutamate | cytosol | 2.6.1.11 | k141_108_459 or k141_108_7 or k141_20_140 or k141_25_174 or k141_37_222 | -
NACODA: N-acetylornithine deacetylase | N-Acetyl-L-glutamate 5-semialdehyde + H2O → Acetate + L-Glutamate 5-semialdehyde | cytosol | - | k141_46_91 | -
ORNTA: Ornithine transaminase | 2-Oxoglutarate + Ornithine ⇌ L-Glutamate 5-semialdehyde + L-Glutamate | cytosol | 2.6.1.13 | k141_108_459 or k141_25_174 or k141_37_222 | -
GLU5K: Glutamate 5-kinase | ATP + L-Glutamate → ADP + L-Glutamate 5-phosphate | cytosol | 2.7.2.11 | k141_51_10 or k141_51_11 | -
G5SD: Glutamate-5-semialdehyde dehydrogenase | L-Glutamate 5-phosphate + H+ + NADPH → L-Glutamate 5-semialdehyde + NADP+ + Phosphate | cytosol | 1.2.1.41 | k141_51_10 | -
G5SD2: Glutamate 5 semialdehyde dehydrogenase | L-Glutamate 5-phosphate + H+ + NADH → L-Glutamate 5-semialdehyde + NAD+ + Phosphate | cytosol | 1.2.1.41 | k141_51_10 | -
UNK3: 2-keto-4-methylthiobutyrate transamination | 2-keto-4-methylthiobutyrate + L-Glutamate → 2-Oxoglutarate + L-Methionine | cytosol | 2.6.1.5, 2.6.1.57 | k141_100_152 | -
EHGLAT: L erythro 4 Hydroxyglutamate2 oxoglutarate aminotransferase | 2-Oxoglutarate + L erythro 4 Hydroxyglutamate → 4 Hydroxy 2 oxoglutarate + L-Glutamate | cytosol | 2.6.1.23 | k141_100_152 or k141_33_36 or k141_37_348 or k141_56_61 or k141_64_40 | -
SOTA: Succinylornithine transaminase | 2-Oxoglutarate + N2-Succinyl-L-ornithine → L-Glutamate + N2-Succinyl-L-glutamate 5-semialdehyde | cytosol | 2.6.1.81 | k141_25_174 or k141_37_222 | -
SGSAD: Succinylglutamic semialdehyde dehydrogenase | H2O + NAD+ + N2-Succinyl-L-glutamate 5-semialdehyde → 2 H+ + NADH + N2-Succinyl-L-glutamate | cytosol | 1.2.1.71 | k141_37_224 | -
SGDS: Succinylglutamate desuccinylase | H2O + N2-Succinyl-L-glutamate → L-Glutamate + Succinate | cytosol | 3.5.1.96 | k141_37_226 | -
SSALx: Succinate-semialdehyde dehydrogenase (NAD) | H2O + NAD+ + Succinic semialdehyde → 2 H+ + NADH + Succinate | cytosol | 1.2.1.16, 1.2.1.24 | k141_108_506 or k141_108_6 or k141_20_74 or k141_43_22 | -
SSALy: Succinate-semialdehyde dehydrogenase (NADP) | H2O + NADP+ + Succinic semialdehyde → 2 H+ + NADPH + Succinate | cytosol | 1.2.1.16, 1.2.1.79 | k141_108_6 or k141_20_74 or k141_43_22 or k141_64_188 | -
SPMS: Spermidine synthase | S-Adenosylmethioninamine + Putrescine → 5-Methylthioadenosine + H+ + Spermidine | cytosol | 2.5.1.16 | k141_75_80 | -
MTAN: Methylthioadenosine nucleosidase | 5-Methylthioadenosine + H2O → 5-Methylthio-D-ribose + Adenine | cytosol | 3.2.2.16, 3.2.2.9 | k141_75_42 | -
MTRK: 5-methylthioribose kinase | 5-Methylthio-D-ribose + ATP → 5-Methylthio-5-deoxy-D-ribose 1-phosphate + ADP + H+ | cytosol | 2.7.1.100 | - | -
MTRI: 5-methylthioribose-1-phosphate isomerase | 5-Methylthio-5-deoxy-D-ribose 1-phosphate ⇌ 5-Methylthio-5-deoxy-D-ribulose 1-phosphate | cytosol | 5.3.1.23 | - | -
MDRPD: 5-Methylthio-5-deoxy-D-ribulose 1-phosphate dehydratase | 5-Methylthio-5-deoxy-D-ribulose 1-phosphate → 2,3-diketo-5-methylthio-1-phosphopentane + H2O | cytosol | 4.2.1.109 | - | -
GSPMDS: Glutathionylspermidine synthetase | ATP + Reduced glutathione + Spermidine → ADP + Glutathionylspermidine + H+ + Phosphate | cytosol | 6.3.1.8, 6.3.1.9 | k141_108_380 | -
GSPMDA: Glutathionylspermidine amidase | Glutathionylspermidine + H2O → Reduced glutathione + Spermidine | cytosol | 3.5.1.-, 3.5.1.78 | k141_108_380 | -
ARGR: Arginine racemase | L-Arginine ⇌ D-Arginine | cytosol | - | k141_100_153 | -
AST: Arginine succinyltransferase | L-Arginine + Succinyl-CoA → CoA + H+ + N2-Succinyl-L-arginine | cytosol | 2.3.1.109 | k141_37_223 | -
SADH: Succinylarginine dihydrolase | 2 H2O + 2 H+ + N2-Succinyl-L-arginine → CO2 + 2 Ammonium + N2-Succinyl-L-ornithine | cytosol | 3.5.3.23 | k141_37_225 | -
OCBT2i: Ornithine carbamoyltransferase  catabolic | L-Citrulline + H+ + Phosphate → Carbamoyl phosphate + Ornithine | cytosol | - | k141_48_129 | -
ORNDC: Ornithine Decarboxylase | H+ + Ornithine → CO2 + Putrescine | cytosol | 4.1.1.17 | k141_108_181 or k141_108_332 | -
ADMDC: Adenosylmethionine decarboxylase | S-Adenosyl-L-methionine + H+ → S-Adenosylmethioninamine + CO2 | cytosol | 4.1.1.50 | k141_75_81 | -
AMPTASEPG: Aminopeptidase (pro-gly) | H2O + L-Prolinylglycine → Glycine + L-Proline | cytosol | - | k141_48_123 or k141_51_16 or k141_56_65 or k141_64_261 | -
PROD2: Proline dehydrogenase | FAD + L-Proline → 1-Pyrroline-5-carboxylate + FADH2 + H+ | cytosol | 1.5.-.-, 1.5.99.8 | k141_18_10 | -
P5CD: 1-pyrroline-5-carboxylate dehydrogenase | 1-Pyrroline-5-carboxylate + 2 H2O + NAD+ → L-Glutamate + H+ + NADH | cytosol | 1.2.1.88, 1.5.1.12 | k141_18_10 | -
P5CR: Pyrroline-5-carboxylate reductase | 1-Pyrroline-5-carboxylate + 2 H+ + NADPH → NADP+ + L-Proline | cytosol | 1.5.1.2 | k141_105_110 | -
PROD3: Proline dehydrogenase (q8) | L-Proline + Ubiquinone-8 → 1-Pyrroline-5-carboxylate + H+ + Ubiquinol-8 | cytosol | - | k141_18_10 | -
P5CRx: Pyrroline-5-carboxylate reductase(nadh) | 1-Pyrroline-5-carboxylate + 2 H+ + NADH → NAD+ + L-Proline | cytosol | 1.5.1.2, 1.5.99.8 | k141_105_110 | -
PROR | L-Proline ⇌ D-Proline + H+ | cytosol | - | k141_67_3 | -
ARGDCpp: Arginine decarboxylase | L-Arginine + H+ → Agmatine + CO2 | periplasm | 4.1.1.19 | k141_108_304 | -
CBPS: Carbamoyl-phosphate synthase (glutamine-hydrolysing) | 2 ATP + L-Glutamine + H2O + Bicarbonate → 2 ADP + Carbamoyl phosphate + L-Glutamate + 2 H+ + Phosphate | cytosol | 6.3.5.5 | k141_48_135 or k141_75_164 or k141_75_165 or (k141_75_164 and k141_75_165) | -
OARGDC: Oxoarginine decarboxylase | 2-Oxoarginine + H+ → CO2 + 4-Guanidinobutanal | cytosol | 4.1.1.75 | - | -
GDBTALDH: 4 Guanidinobutanoate | 4-Guanidinobutanal + H2O + NAD+ → 4 Guanidinobutanoate + 2 H+ + NADH | cytosol | 1.2.1.54 | k141_20_138 | -
GUDBUTNAH: 4-Guanidinobutanoate amidinohydrolase | 4 Guanidinobutanoate + H2O → 4-Aminobutanoate + Urea | cytosol | 3.5.3.7 | k141_108_302 | -
HPROa: L hydroxyproline reductase  NAD | L 1 Pyrroline 3 hydroxy 5 carboxylate + 2 H+ + NADH → Trans 4 Hydroxy L proline + NAD+ | cytosol | 1.5.1.12, 1.5.1.2 | k141_105_110 | -
HPROb: L hydroxyproline reductase  NADP | L 1 Pyrroline 3 hydroxy 5 carboxylate + 2 H+ + NADPH ⇌ Trans 4 Hydroxy L proline + NADP+ | cytosol | 1.5.1.12, 1.5.1.2 | k141_105_110 | -
HPROx: Trans-4-Hydroxy-L-proline:NAD+ 5-oxidoreductase Arginine and proline metabolism EC:1.5.1.2 | Trans 4 Hydroxy L proline + NAD+ ⇌ L 1 Pyrroline 3 hydroxy 5 carboxylate + 2 H+ + NADH | cytosol | 1.5.1.12, 1.5.1.2 | k141_18_10 | -
PHCD: L-1-pyrroline-3-hydroxy-5-carboxylate dehydrogenase | L 1 Pyrroline 3 hydroxy 5 carboxylate + 2 H2O + NAD+ → L erythro 4 Hydroxyglutamate + H+ + NADH | cytosol | 1.2.1.88, 1.5.1.12 | k141_18_10 | -
PY5CCR | L 1 Pyrroline 3 hydroxy 5 carboxylate + NADH + 2 H+ → Trans 4 Hydroxy L proline + NAD+ | cytosol | - | k141_105_110 | -
PY5CCR2 | L 1 Pyrroline 3 hydroxy 5 carboxylate + NADPH + 2 H+ → Trans 4 Hydroxy L proline + NADP+ | cytosol | - | k141_105_110 | -
PY5CDHE | L 1 Pyrroline 3 hydroxy 5 carboxylate + 2 H2O + NADP+ → L erythro 4 Hydroxyglutamate + H+ + NADPH | cytosol | - | k141_18_10 | -